Phenylalanine metabolism in Acidilobus saccharovorans (strain DSM 16705 / VKM B-2471 / 345-15)
Subsystem of Path2Models BMID000000141245, a genome-scale metabolic model of Acidilobus saccharovorans (strain DSM 16705 / VKM B-2471 / 345-15). It holds 6 reactions and 8 genes.
The model assigns no subsystems; reactions are grouped by the KEGG pathway of their KEGG reaction, so a group may be only a fragment of its pathway. Arrows are two-way because the pipeline did not curate directions.

- 2-oxoglutarate + L-phenylalanine <-> keto-phenylpyruvate + L-glutamate in the intracellular. L-Phenylalanine:2-oxoglutarate aminotransferase (EC 2.6.1.1, 2.6.1.24, 2.6.1.42, 2.6.1.5, 2.6.1.57, 2.6.1.58, 2.6.1.60, 2.6.1.7, 2.6.1.9), encoded by ASAC_RS03140 or ASAC_RS04145 or MetaCyc_GH9G_638_MONOMER or MetaCyc_GH9G_852_MONOMER. KEGG R00694.
- H2O + NAD(+) + L-phenylalanine <-> H(+) + NADH(2-) + NH4(+) + keto-phenylpyruvate in the intracellular. L-phenylalanine:NAD+ oxidoreductase (deaminating) (EC 1.4.1.20, 1.4.1.9), encoded by ASAC_RS03140 or ASAC_RS04145. KEGG R00688.
- H(+) + NADH(2-) + 3-oxoadipyl-CoA(5-) <-> 3-hydroxyadipyl-CoA + NAD(+) in the intracellular. (S)-3-hydroxyacyl-CoA:NAD+ oxidoreductase (EC 1.1.1.157, 1.1.1.35), encoded by MetaCyc_GH9G_1064_MONOMER. KEGG R06941.
- H(+) + NADH(2-) + phenylacetaldehyde <-> 2-phenylethanol + NAD(+) in the intracellular. Phenylethylalcohol:NAD+ oxidoreductase (EC 1.1.1.1, 1.1.1.90), encoded by MetaCyc_GH9G_652_MONOMER or MetaCyc_GH9G_722_MONOMER or MetaCyc_GH9G_1077_MONOMER. KEGG R02611.
- H2O + dioxygen + L-phenylalanine <-> NH4(+) + keto-phenylpyruvate + hydrogen peroxide in the intracellular. L-Phenylalanine:oxygen oxidoreductase (deaminating) (EC 1.4.3.2), encoded by ASAC_RS03140 or ASAC_RS04145. KEGG R00689.
- pyruvate + L-phenylalanine <-> keto-phenylpyruvate + L-alanine zwitterion in the intracellular. L-phenylalanine:pyruvate aminotransferase (EC 2.6.1.58), encoded by ASAC_RS03140 or ASAC_RS04145. KEGG R00692.

Genes: ASAC_RS03140, ASAC_RS04145, MetaCyc_GH9G_638_MONOMER, MetaCyc_GH9G_852_MONOMER, MetaCyc_GH9G_1064_MONOMER, MetaCyc_GH9G_652_MONOMER, MetaCyc_GH9G_722_MONOMER, MetaCyc_GH9G_1077_MONOMER